Pathway: Biosynthesis of nucleotide sugars - Listeria monocytogenes 08-5923 (serotype 1/2a)
KEGG pathway lmy01250
Organism: Listeria monocytogenes 08-5923 (serotype 1/2a) (Prokaryotes > Bacteria > Bacilli > Listeria)
Projected from a reference pathway through KEGG orthologs, so not all of it need apply to this organism.
Class: Pathway map

[UDP-MurNAc biosynthesis, Fru-6P => UDP-MurNAc (module M00995, complete in this genome)]
(1) D-Fructose 6-phosphate => D-Glucosamine 6-phosphate. L-Glutamine + D-Fructose 6-phosphate <=> L-Glutamate + D-Glucosamine 6-phosphate (R00768, EC 2.6.1.16). Catalysed by glutamine---fructose-6-phosphate transaminase (isomerizing): LM5923_0761.
(2) D-Glucosamine 6-phosphate => alpha-D-Glucosamine 1-phosphate. alpha-D-Glucosamine 1-phosphate <=> D-Glucosamine 6-phosphate (R02060, EC 5.4.2.10). Catalysed by phosphoglucosamine mutase: LM5923_2272.
(3) alpha-D-Glucosamine 1-phosphate => N-Acetyl-alpha-D-glucosamine 1-phosphate. Acetyl-CoA + alpha-D-Glucosamine 1-phosphate <=> CoA + N-Acetyl-alpha-D-glucosamine 1-phosphate (R05332, EC 2.3.1.157). Catalysed by bifunctional UDP-N-acetylglucosamine pyrophosphorylase / glucosamine-1-phosphate N-acetyltransferase: gcaD (LM5923_2769).
(4) N-Acetyl-alpha-D-glucosamine 1-phosphate => UDP-N-acetyl-alpha-D-glucosamine. UTP + N-Acetyl-alpha-D-glucosamine 1-phosphate <=> Diphosphate + UDP-N-acetyl-alpha-D-glucosamine (R00416, EC 2.7.7.23). Catalysed by bifunctional UDP-N-acetylglucosamine pyrophosphorylase / glucosamine-1-phosphate N-acetyltransferase: gcaD.
(5) UDP-N-acetyl-alpha-D-glucosamine => UDP-N-acetyl-3-(1-carboxyvinyl)-D-glucosamine. Phosphoenolpyruvate + UDP-N-acetyl-alpha-D-glucosamine <=> UDP-N-acetyl-3-(1-carboxyvinyl)-D-glucosamine + Orthophosphate (R00660, EC 2.5.1.7). Catalysed by UDP-N-acetylglucosamine 1-carboxyvinyltransferase: murA (LM5923_2670), murZ (LM5923_2696).
(6) UDP-N-acetyl-3-(1-carboxyvinyl)-D-glucosamine => UDP-N-acetylmuramate. UDP-N-acetylmuramate + NAD+ <=> UDP-N-acetyl-3-(1-carboxyvinyl)-D-glucosamine + NADH + H+ (R03191, EC 1.3.1.98). Catalysed by UDP-N-acetylmuramate dehydrogenase: LM5923_1513. Alternatively: UDP-N-acetylmuramate + NADP+ <=> UDP-N-acetyl-3-(1-carboxyvinyl)-D-glucosamine + NADPH + H+ (R03192, EC 1.3.1.98). Catalysed by UDP-N-acetylmuramate dehydrogenase: LM5923_1513.

[dTDP-L-Rha biosynthesis, Glc-1P => dTDP-L-Rha (module M00793, complete in this genome)]
(1) D-Glucose 1-phosphate => dTDP-glucose. dTTP + D-Glucose 1-phosphate <=> Diphosphate + dTDP-glucose (R02328, EC 2.7.7.24). Catalysed by glucose-1-phosphate thymidylyltransferase: LM5923_1118.
(2) dTDP-glucose => dTDP-4-oxo-6-deoxy-D-glucose. dTDP-glucose <=> dTDP-4-oxo-6-deoxy-D-glucose + H2O (R06513, EC 4.2.1.46). Catalysed by dTDP-glucose 4,6-dehydratase: LM5923_1120.
(3) dTDP-4-oxo-6-deoxy-D-glucose <=> dTDP-4-dehydro-beta-L-rhamnose (R06514, EC 5.1.3.13). Catalysed by dTDP-4-dehydrorhamnose 3,5-epimerase: LM5923_1119.
(4) dTDP-4-dehydro-beta-L-rhamnose => dTDP-L-rhamnose. dTDP-L-rhamnose + NADP+ <=> dTDP-4-dehydro-beta-L-rhamnose + NADPH + H+ (R02777, EC 1.1.1.133). Catalysed by dTDP-4-dehydrorhamnose reductase: LM5923_1121.

[UDP-Glc biosynthesis, Glc => UDP-Glc (module M00549, complete in this genome)]
(1) alpha-D-Glucose => alpha-D-Glucose 6-phosphate. ATP + alpha-D-Glucose <=> ADP + alpha-D-Glucose 6-phosphate (R01786, EC 2.7.1.2). Catalysed by glucokinase: LM5923_1431.
(2) alpha-D-Glucose 6-phosphate => D-Glucose 1-phosphate. D-Glucose 1-phosphate <=> alpha-D-Glucose 6-phosphate (R00959, EC 5.4.2.2). Catalysed by phosphoglucomutase: LM5923_2619.
(3) D-Glucose 1-phosphate => UDP-glucose. UTP + D-Glucose 1-phosphate <=> Diphosphate + UDP-glucose (R00289, EC 2.7.7.9). Catalysed by UTP--glucose-1-phosphate uridylyltransferase: LM5923_1115.

[GDP-Man biosynthesis, Fru-6P => GDP-Man (module M01000, partly present)]
(1) D-Fructose 6-phosphate <=> D-Mannose 6-phosphate. D-Mannose 6-phosphate <=> D-Fructose 6-phosphate (R00772, EC 5.3.1.8). Catalysed by mannose-6-phosphate isomerase: LM5923_2264.
(2) D-Mannose 6-phosphate <=> D-Mannose 1-phosphate (R01818, EC 5.4.2.8). Catalysed by phosphomannomutase: LM5923_0898.
(3) D-Mannose 1-phosphate => GDP-mannose. Reaction R00885. No gene is listed for this step.

[Further reactions]
* N-Acetylmuramic acid 6-phosphate => N-Acetylmuramate. N-Acetylmuramic acid 6-phosphate + H2O <=> N-Acetylmuramate + Orthophosphate (R11785, EC 3.1.3.105). Catalysed by N-acetyl-D-muramate 6-phosphate phosphatase: LM5923_0129.
* UDP-N-acetyl-alpha-D-glucosamine <=> UDP-N-acetyl-D-mannosamine (R00420, EC 5.1.3.14). Catalysed by UDP-N-acetylglucosamine 2-epimerase (non-hydrolysing): LM5923_2681.
* UDP-glucose <=> UDP-alpha-D-galactose (R00291, EC 5.1.3.2). Catalysed by UDP-glucose 4-epimerase: galE (LM5923_2621).
* alpha-D-Glucose 6-phosphate <=> D-Fructose 6-phosphate (R13199, EC 5.3.1.9). Catalysed by glucose-6-phosphate isomerase: pgi (LM5923_2516).
* D-Fructose => D-Fructose 6-phosphate. ATP + D-Fructose <=> ADP + D-Fructose 6-phosphate (R00760, EC 2.7.1.4). Catalysed by fructokinase: LM5923_0847.

[Modules complete in this genome]
* UDP-Glc biosynthesis, Glc => UDP-Glc (M00549)
* dTDP-L-Rha biosynthesis, Glc-1P => dTDP-L-Rha (M00793)
* UDP-GlcNAc biosynthesis, prokaryotes, Fru-6P => UDP-GlcNAc (M00909)
* UDP-MurNAc biosynthesis, Fru-6P => UDP-MurNAc (M00995)
